One subsystem of AGORA2 Bacillus cereus BAG5X1 1, a genome-scale metabolic model of Bacillus cereus BAG5X1 1, version 2.01: 23 reactions and 20 genes.

reaction | equation | compartment | EC | gene rule | PMID
Alpha-Amylase, Extracellular (Strch1 -> Strch2) | 8 H2O + starch, structure 1 (1,6-{7[1,4-Glc], 4[1,4-Glc]}) => 8 D-glucose + starch, structure 2 (1,6-{2[1,4-Glc], [1,4-Glc]}) | extracellular space | - | - | -
Oligo-1, 6-Glucosidase (Strch2 ->Strch3), Extracellular | H2O + starch, structure 2 (1,6-{2[1,4-Glc], [1,4-Glc]}) => D-glucose + Maltose | extracellular space | - | - | -
Alpha-Amylase, Extracellular (Glygn2 -> Glygn4) | glycogen, structure 2 (glycogenin-1,6-{7[1,4-Glc], 4[1,4-Glc]}) + 8 H2O => 8 D-glucose + glycogen, structure 4 (glycogenin-1,6-{2[1,4-Glc], [1,4-Glc]}) | extracellular space | - | - | -
Oligo-1, 6-Glucosidase (Glygn4 -> Glygn5), Extracellular | glycogen, structure 4 (glycogenin-1,6-{2[1,4-Glc], [1,4-Glc]}) + H2O => D-glucose + glycogen, structure 5 (glycogenin-2[1,4-Glc]) | extracellular space | - | - | -
Glucoamylase, Extracellular (Glygn5 -> Malt) | glycogen, structure 5 (glycogenin-2[1,4-Glc]) + H2O => Tyr-194 of apo-glycogenin protein (primer for glycogen synthesis) + Maltose | extracellular space | - | - | -
1,4-beta-D-Glucan glucohydrolase | cellobiose + H2O => 2 D-glucose | cytosol | 3.2.1.21 | IEE_RS08505 or IEE_RS11860 | -
beta-glucosidase (methyl-alpha-D-glucoside) | H2O + alpha-Methyl-D-glucoside <=> D-glucose + methanol | cytosol | 3.2.1.21 | IEE_RS11860 or IEE_RS08505 | -
beta-glucosidase | H2O + beta-Methylglucoside <=> D-glucose + methanol | cytosol | 3.2.1.21 | IEE_RS11860 or IEE_RS08505 | -
Sucrose:sucrose 1F-beta-D-fructosyltransferase | 2 Sucrose <=> 1F-beta-D-Fructosylsucrose + D-glucose | cytosol | - | WP_002199122.1 or IEE_RS03900 or WP_002159335.1 or IEE_RS22945 | -
Maltodextrin glucosidase (dextrin) | Dextrin + 5 H2O => 6 D-glucose | cytosol | 3.2.1.20 | IEE_RS07235 or WP_002199476.1 or WP_033716791.1 | -
glycogen synthase (ADPGlc) | ADP alpha-D-glucoside(2-) => ADP + Glycogen + H+ | cytosol | 2.4.1.21 | IEE_RS02950 | -
glycogen phosphorylase | Glycogen + phosphate => D-Glucose 1-phosphate | cytosol | - | WP_002198995.1 or IEE_RS02955 | -
3 phospho D glyceroyl phosphate alpha D glucose 1 phosphate 6 phosphotransferase | 3-Phospho-D-glyceroyl phosphate + D-Glucose 1-phosphate => 3-Phospho-D-glycerate + Alpha-D-Glucose 1,6-bisphosphate | cytosol | - | IEE_RS04450 | -
D Glucose 1 phosphate D glucose 1 phosphate 6 phosphotransferase irreversible | 2 D-Glucose 1-phosphate + H+ => Alpha-D-Glucose 1,6-bisphosphate + D-glucose | cytosol | - | WP_033716979.1 or WP_002199008.1 | -
Isomaltose 6-alpha-D-glucanohydrolase | H2O + Isomaltose, Brachiose => 2 D-glucose | cytosol | 3.2.1.10 | WP_033716791.1 or WP_002199476.1 or IEE_RS07235 | -
Maltodextrin glucosidase (maltoheptaose) | H2O + maltoheptaose => D-glucose + Maltohexaose | cytosol | 3.2.1.1 | IEE_RS07235 or WP_002199476.1 or WP_033716791.1 | -
Maltodextrin glucosidase (maltohexaose) | H2O + Maltohexaose => D-glucose + maltopentaose | cytosol | 3.2.1.1 | WP_002199476.1 or IEE_RS07235 or WP_033716791.1 | -
Maltodextrin glucosidase (maltopentaose) | H2O + maltopentaose => D-glucose + Maltotetraose | cytosol | 3.2.1.1 | WP_002199476.1 or IEE_RS07235 or WP_033716791.1 | -
Maltodextrin glucosidase (maltotetraose) | H2O + Maltotetraose => D-glucose + maltotriose | cytosol | 3.2.1.1 | IEE_RS07235 or WP_002199476.1 or WP_033716791.1 | -
Maltodextrin Glucosidase (Maltotriose) | H2O + maltotriose => D-glucose + Maltose | cytosol | 3.2.1.20 | WP_033716791.1 or WP_002199476.1 or IEE_RS07235 | -
Alpha-Glucosidase | H2O + Maltose => 2 D-glucose | cytosol | 3.2.1.20 | (WP_033716791.1 or IEE_RS07235 or WP_002199476.1) or IEE_RS23830 | -
maltose O-acetyltransferase | Acetyl-CoA + Maltose <=> Acetyl-maltose + CoA | cytosol | 2.3.1.79 | (WP_002199136.1 or IEE_RS04020) or IEE_RS13860 | -
trehalose-6-phosphate hydrolase | H2O + alpha,alpha-Trehalose 6-phosphate => D-Glucose 6-phosphate + D-glucose | cytosol | 3.2.1.93 | IEE_RS22770 | -

Genes: IEE_RS08505, IEE_RS11860, IEE_RS07235, WP_002199476.1, WP_033716791.1, IEE_RS04450, WP_033716979.1, WP_002199008.1, WP_002198995.1, IEE_RS02955, IEE_RS02950, IEE_RS23830, WP_002199136.1, IEE_RS04020, IEE_RS13860, WP_002199122.1, IEE_RS03900, WP_002159335.1, IEE_RS22945, IEE_RS22770

Subsystem: Starch and sucrose metabolism